# Valine, leucine and isoleucine degradation - Gluconobacter oxydans 621H
KEGG pathway gox00280
Organism: Gluconobacter oxydans 621H (Prokaryotes > Bacteria > Alphaproteobacteria > Gluconobacter)
Derived from the reference map by orthology, which does not show that the pathway is active here.
Class: Metabolism > Amino acid metabolism

## Reactions
  L-Leucine <=> 4-Methyl-2-oxopentanoate. L-Leucine + 2-Oxoglutarate <=> 4-Methyl-2-oxopentanoate + L-Glutamate (R01090, EC 2.6.1.42). Catalysed by branched-chain amino acid aminotransferase: GOX0450.
  Enzyme N6-(dihydrolipoyl)lysine => Enzyme N6-(lipoyl)lysine. Enzyme N6-(dihydrolipoyl)lysine + NAD+ <=> Enzyme N6-(lipoyl)lysine + NADH + H+ (R07618, EC 1.8.1.4). Catalysed by dihydrolipoyl dehydrogenase: GOX2292.
  L-Valine <=> 3-Methyl-2-oxobutanoic acid. L-Valine + 2-Oxoglutarate <=> 3-Methyl-2-oxobutanoic acid + L-Glutamate (R01214, EC 2.6.1.42). Catalysed by branched-chain amino acid aminotransferase: GOX0450.
  L-Isoleucine <=> (S)-3-Methyl-2-oxopentanoic acid. L-Isoleucine + 2-Oxoglutarate <=> (S)-3-Methyl-2-oxopentanoic acid + L-Glutamate (R02199, EC 2.6.1.42). Catalysed by branched-chain amino acid aminotransferase: GOX0450.
